Peptidoglycan biosynthesis in an organism or community that the file does not name
Subsystem of Vibrio_SEED_model (ashi198/FBA_analysis), a genome-scale metabolic model of an organism or community that the file does not name. It holds 7 reactions and 5 genes.
The model file names no subsystems; reactions are grouped by the subsystem or pathway that their identifiers have in BiGG, VMH, KEGG or MetaCyc, so a group may be only a fragment of its pathway.

1. UDP N acetylmuramoyl L alanyl D glutamate L lysine gamma ligase ADP forming, EC 6.3.2.7
   ATP + L-Lysine + UDP-N-acetylmuramoyl-L-alanyl-D-glutamate <-> ADP + Phosphate + H+ + UDP-N-acetylmuramoyl-L-alanyl-D-glutamyl-L-lysine  (cytosol_0)
   Genes: fig|6666666.1014822.peg.2069

2. Undecaprenyl-diphosphate phosphohydrolase, EC 3.6.1.27
   H2O + Bactoprenyl diphosphate -> Phosphate + 2 H+ + Undecaprenylphosphate  (cytosol_0)
   Genes: fig|6666666.1014822.peg.1604

3. UDPMurAcoyl L Ala D gamma Glu L Lys D Ala D Ala undecaprenyl phosphate phospho N acetylmuramoyl pentapeptide transferase, EC 2.7.8.13
   Undecaprenylphosphate + UDPMurAc(oyl-L-Ala-D-gamma-Glu-L-Lys-D-Ala-D-Ala) <-> UMP + MurAc(oyl-L-Ala-D-gamma-Glu-L-Lys-D-Ala-D-Ala)-diphospho- undecaprenol  (cytosol_0)
   Genes: fig|6666666.1014822.peg.1563

4. UDP N acetylmuramoyl L alanyl gamma D glutamyl meso 2 6 diaminopimeloyl D alanyl D alanine undecaprenyl phosphate phospho N acetylmuramoyl pentapeptide transferase, EC 2.7.8.13
   Undecaprenylphosphate + UDP-N-acetylmuramoyl-L-alanyl-D-glutamyl-6-carboxy-L-lysyl-D-alanyl- D-alanine <-> UMP + Undecaprenyl-diphospho-N-acetylmuramoyl-L-alanyl-D-glutamyl-meso-2-6-diaminopimeloyl-D-alanyl-D-alanine  (cytosol_0)
   Genes: fig|6666666.1014822.peg.1563

5. UDP N acetyl D glucosamine undecaprenyl diphospho N acetylmuramoyl L alanyl gamma D glutamyl meso 2 6 diaminopimeloyl D alanyl D alanine 4 beta N acetylglucosaminlytransferase, EC 2.4.1.227
   UDP-N-acetylglucosamine + Undecaprenyl-diphospho-N-acetylmuramoyl-L-alanyl-D-glutamyl-meso-2-6-diaminopimeloyl-D-alanyl-D-alanine <-> UDP + Undecaprenyl-diphospho-N-acetylmuramoyl--N-acetylglucosamine-L-ala-D-glu-meso-2-6-diaminopimeloyl-D-ala-D-ala  (cytosol_0)
   Genes: fig|6666666.1014822.peg.1560

6. UDP N acetyl D glucosamine N acetyl alpha D muramyloyl L Ala gamma D Glu L Lys D Ala D Ala diphosphoundecaprenol 4 beta N acetylglucosaminlytransferase, EC 2.4.1.227
   UDP-N-acetylglucosamine + MurAc(oyl-L-Ala-D-gamma-Glu-L-Lys-D-Ala-D-Ala)-diphospho- undecaprenol <-> UDP + Undecaprenyl-diphospho-N-acetylmuramoyl-(N-acetylglucosamine)-L-alanyl-gamma-D-glutamyl-L-lysyl-D-alanyl-D-alanine  (cytosol_0)
   Genes: fig|6666666.1014822.peg.1560

7. Undecaprenyl diphospho N acetylmuramoyl N acetylglucosamine L alanyl gamma D glutamyl L lysyl D alanyl D alanine ammonia ligase ADP forming, EC 6.3.5.-
   ATP + NH3 + Undecaprenyl-diphospho-N-acetylmuramoyl-(N-acetylglucosamine)-L-alanyl-gamma-D-glutamyl-L-lysyl-D-alanyl-D-alanine -> ADP + Phosphate + H+ + Undecaprenyl-diphospho-N-acetylmuramoyl-(N-acetylglucosamine)-L-alanyl-D-isoglutaminyl-L-lysyl-D-alanyl-D-alanine  (cytosol_0)
   Genes: fig|6666666.1014822.peg.1035